Nicotinate and nicotinamide metabolism in Saccharomyces cerevisiae S288C
Subsystem of Model Exported from COBRA Toolbox (hongzhonglu/yeast_GEM_multi_omics_analysis), a genome-scale metabolic model of Saccharomyces cerevisiae S288C. It holds 11 reactions and 9 genes.

1. NAD kinase (r_0765)
   ATP + NAD → ADP + H+ + NADP(+)  (cytoplasm)
   Genes: YEF1 or UTR1

2. NAD kinase (r_0766)
   ATP + NAD → ADP + H+ + NADP(+)  (cytoplasm)
   Genes: YEF1 or UTR1 or POS5

3. NADH kinase (r_0771)
   ATP + NADH → ADP + H+ + NADPH  (cytoplasm)
   Genes: YEF1 or UTR1

4. NADH kinase mitochondrial (r_0772)
   ATP + NADH → ADP + H+ + NADPH  (cytoplasm)
   Genes: YEF1 or UTR1 or POS5

5. NAPRtase (r_0775)
   ATP + H+ + nicotinate + PRPP → ADP + diphosphate + nicotinic acid D-ribonucleotide + phosphate  (cytoplasm)
   Genes: NPT1

6. nicotinamidase (r_0781)
   H2O + nicotinamide → ammonium + nicotinate  (cytoplasm)
   Genes: PNC1

7. NAPRtase (r_0774)
   ATP + H+ + nicotinate + PRPP → ADP + diphosphate + nicotinic acid D-ribonucleotide + phosphate  (cytoplasm)
   Genes: NPT1

8. nicotinate-nucleotide adenylyltransferase (r_0785)
   ATP + H+ + nicotinic acid D-ribonucleotide → deamido-NAD(+) + diphosphate  (cytoplasm)
   Genes: NMA2 or NMA1

9. NAD synthase (r_0768)
   ATP + deamido-NAD(+) + H2O + L-glutamine → AMP + diphosphate + H+ + L-glutamate + NAD  (cytoplasm)
   Genes: QNS1

10. nicotinate-nucleotide diphosphorylase (carboxylating) (r_0786)
   2 H+ + PRPP + quinolinate → CO2 + diphosphate + nicotinic acid D-ribonucleotide  (cytoplasm)
   Genes: BNA6

11. nicotinate-nucleotide diphosphorylase (carboxylating) (r_0787)
   2 H+ + PRPP + quinolinate → CO2 + diphosphate + nicotinic acid D-ribonucleotide  (cytoplasm)
   Genes: BNA6